Gut microbiome atlas model msp_0697: genome-scale metabolic model of Clostridium sp. CAG:221 (metagenomic species pangenome msp_0697)
An automatically built model of a metagenomic species pangenome from the Human Gut Microbiome Atlas. It has no gene rules.

The model has 1541 reactions, 1541 metabolites and 0 genes. Metabolites by compartment: cytosol 1394, boundary 146, extracellularC 1.
The model file names no subsystems; reactions are grouped by the subsystem or pathway that their identifiers have in BiGG, VMH, KEGG or MetaCyc, so a group may be only a fragment of its pathway.

Subsystems (reactions, genes):
- Reactions with no subsystem: 459, 0
- Transport: 157, 0
- Exchange and demand reactions: 137, 0
- Purine metabolism: 64, 0
- Pyrimidine metabolism: 50, 0
- Fatty acid biosynthesis: 37, 0
- Porphyrin and chlorophyll metabolism: 29, 0
- Glycolysis / Gluconeogenesis: 24, 0
- Cysteine and methionine metabolism: 24, 0
- Arginine and proline metabolism: 23, 0
- Metabolism of xenobiotics by cytochrome P450: 20, 0
- Starch and sucrose metabolism: 18, 0
- Alanine, aspartate and glutamate metabolism: 17, 0
- Glycine, serine and threonine metabolism: 17, 0
- Nicotinate and nicotinamide metabolism: 16, 0
- One carbon pool by folate: 16, 0
- Terpenoid backbone biosynthesis: 16, 0
- Aminoacyl-tRNA biosynthesis: 16, 0
- Lysine biosynthesis: 15, 0
- Galactose metabolism: 15, 0
- Amino sugar and nucleotide sugar metabolism: 14, 0
- Phenylalanine, tyrosine and tryptophan biosynthesis: 14, 0
- Glycerophospholipid metabolism: 14, 0
- Folate biosynthesis: 13, 0
- Pentose phosphate pathway: 12, 0
- Pantothenate and CoA biosynthesis: 11, 0
- Thiamine metabolism: 11, 0
- Glycerolipid metabolism: 11, 0
- Drug metabolism - other enzymes: 11, 0
- Riboflavin metabolism: 10, 0
- Histidine metabolism: 10, 0
- Pyruvate metabolism: 9, 0
- Valine, leucine and isoleucine biosynthesis: 9, 0
- Steroid hormone biosynthesis: 9, 0
- Peptidoglycan biosynthesis: 9, 0
- Citrate cycle (TCA cycle): 8, 0
- Butanoate metabolism: 8, 0
- Pentose and glucuronate interconversions: 7, 0
- Glutathione metabolism: 7, 0
- Glyoxylate and dicarboxylate metabolism: 7, 0
- Ubiquinone and other terpenoid-quinone biosynthesis: 7, 0
- Valine, leucine and isoleucine degradation: 7, 0
- Streptomycin biosynthesis: 6, 0
- Tryptophan metabolism: 6, 0
- Propanoate metabolism: 6, 0
- Nitrogen metabolism: 5, 0
- Vitamin B6 metabolism: 5, 0
- Phenylalanine metabolism: 5, 0
- Sphingolipid metabolism: 5, 0
- Chloroalkane and chloroalkene degradation: 5, 0
- Fatty Acid Degradation: 4, 0
- D-Glutamine and D-glutamate metabolism: 4, 0
- beta-Alanine metabolism: 4, 0
- Sulfur metabolism: 4, 0
- Inositol phosphate metabolism: 4, 0
- Fructose and mannose metabolism: 4, 0
- Primary bile acid biosynthesis: 4, 0
- Drug metabolism - cytochrome P450: 4, 0
- Lysine degradation: 3, 0
- Ascorbate and aldarate metabolism: 3, 0
- Benzoate degradation: 3, 0
- alpha-Linolenic acid metabolism: 3, 0
- Taurine and hypotaurine metabolism: 2, 0
- D-Alanine metabolism: 2, 0
- Synthesis and degradation of ketone bodies: 2, 0
- Methane metabolism: 2, 0
- Biotin metabolism: 2, 0
- Aminobenzoate degradation: 2, 0
- Cyanoamino acid metabolism: 2, 0
- Selenocompound metabolism: 2, 0
- Phenylpropanoid biosynthesis: 2, 0
- Naphthalene degradation: 2, 0
- adenosylcobalamin biosynthesis II (aerobic): 2, 0
- (aminomethyl)phosphonate degradation: 1, 0
- pyruvate fermentation to acetate and lactate I: 1, 0
- superoxide radicals degradation: 1, 0
- superpathway of chorismate metabolism: 1, 0
- S-methyl-5-thio-alpha-D-ribose 1-phosphate degradation II: 1, 0
- Carbon fixation in photosynthetic organisms: 1, 0
- Fatty acid elongation: 1, 0
- succinoglycan biosynthesis: 1, 0
- sedoheptulose bisphosphate bypass: 1, 0
- L-lysine biosynthesis I: 1, 0
- Retinol metabolism: 1, 0
- methylglyoxal degradation VI: 1, 0
- superpathway of seleno-compound metabolism: 1, 0
- D-Arginine and D-ornithine metabolism: 1, 0
- lactose degradation II: 1, 0
- Tyrosine metabolism: 1, 0
- Lipopolysaccharide biosynthesis: 1, 0
- Styrene degradation: 1, 0
- poly(ribitol phosphate) wall teichoic acid biosynthesis I (B. subtilis): 1, 0
- Limonene and pinene degradation: 1, 0
- Isoflavonoid biosynthesis: 1, 0
- Biosynthesis of ansamycins: 1, 0
- long-chain fatty acid activation: 1, 0
- hydrogen oxidation II (aerobic, NAD): 1, 0
- S-adenosyl-L-methionine cycle I: 1, 0
- Ether lipid metabolism: 1, 0
- Salmonella enterica serotype O:4 O antigen biosynthesis (group B1): 1, 0
- Glycosphingolipid biosynthesis - ganglio series: 1, 0
- Penicillin and cephalosporin biosynthesis: 1, 0
- hydrogen oxidation III (anaerobic, NADP): 1, 0
- Carotenoid biosynthesis: 1, 0
- UREA CYCLE: 1, 0
- vancomycin resistance I: 1, 0
- Biosynthesis of unsaturated fatty acids: 1, 0
- enterobacterial common antigen biosynthesis: 1, 0
- superpathway of fatty acid biosynthesis II (plant): 1, 0
- spermine and spermidine degradation I: 1, 0
- superpathway of phospholipid biosynthesis I (bacteria): 1, 0
- Fluorobenzoate degradation: 1, 0
- Phosphonate and phosphinate metabolism: 1, 0
- sulfide oxidation III (persulfide dioxygenase): 1, 0
- ketogluconate metabolism: 1, 0
- ATP biosynthesis: 1, 0
- L-leucine degradation I: 1, 0

Biomass reaction Biomass_Bacteria: 54.613 H2O + 59.98 ATP + 0.001787 NAD + 4.5e-05 NADH + 0.000335 NADPH + 0.000112 NADP + 0.000168 CoA + 0.01128 NH3 + 0.000223 FAD + 0.000223 Pyridoxal phosphate + 0.000223 S-Adenosyl-L-methionine + 0.000279 Acetyl-CoA + 0.2557 L-Glutamate + 0.000223 Heme + 0.003008 Mn2+ + 0.5953 Glycine + 0.003008 Zn2+ + 0.4991 L-Alanine + 0.2091 GTP + 0.3334 L-Lysine + 0.2342 L-Aspartate + 0.000223 GSH + 0.00376 Sulfate + 0.2874 L-Arginine + 0.1298 CTP + 0.2557 L-Glutamine + 0.2097 L-Serine + 0.000223 TPP + 0.003008 Cu2+ + 0.1493 L-Methionine + 0.1401 UTP + 0.004512 Ca2+ + 0.05523 L-Tryptophan + 0.18 L-Phenylalanine + 0.134 L-Tyrosine + 3.1e-05 Malonyl-CoA + 9.8e-05 Succinyl-CoA + 0.08899 L-Cysteine + 0.000223 Tetrahydrofolate + 0.004512 Cl- + 0.4378 L-Leucine + 0.02481 dATP + 0.03327 Putrescine + 0.0921 L-Histidine + 0.000223 5-10-Methylenetetrahydrofolate + 0.2148 L-Proline + 0.2342 L-Asparagine + 0.003008 Co2+ + 0.4119 L-Valine + 0.2465 L-Threonine + 0.000223 10-Formyltetrahydrofolate + 0.000223 Chorismate + 0.000223 Riboflavin + 0.02561 dGTP + 0.007519 Mg + 0.006744 Spermidine + 0.2823 L-Isoleucine + 0.000223 5-Methyltetrahydrofolate + 0.02561 dCTP + 0.02481 TTP + 0.000223 Siroheme + 5.5e-05 Bactoprenyl diphosphate + 0.006767 Fe2+ + 0.006767 fe3 + 0.001345 two linked disacharide tripeptide murein units (uncrosslinked, middle of chain) + 0.000605 two disacharide linked murein units, tripeptide crosslinked tetrapeptide (A2pm->D-ala) (middle of chain) + 0.005381 two linked disacharide tetrapeptide murein units (uncrosslinked, middle of chain) + 0.005448 two disacharide linked murein units, tetrapeptide corsslinked tetrapeptide (A2pm->D-ala) (middle of chain) + 0.000673 three disacharide linked murein units (tetrapeptide crosslinked tetrapeptide (A2pm->D-ala) & tetrapeptide corsslinked tetrapeptide (A2pm->D-ala)) (middle of chain) => 59.81 ADP + 58.8062 Phosphate + 0.7498 PPi + 59.81 H+ + Biomass